Lipopolysaccharide Biosynthesis / Recycling in an organism or community that the file does not name
Subsystem of CP015225 (sDiegoMart/coralme), a genome-scale metabolic model of an organism or community that the file does not name. It holds 13 reactions and 11 genes.
The model file names no subsystems; reactions are grouped by the subsystem or pathway that their identifiers have in BiGG, VMH, KEGG or MetaCyc, so a group may be only a fragment of its pathway.

- Sedoheptulose 7-phosphate -> D-Glycero-D-manno-heptose 7-phosphate in the cytosol. Sedoheptulose 7-phosphate isomerase (EC 5.3.1.28), encoded by G_PA14_57500.
- ATP + D-Glycero-D-manno-heptose 7-phosphate -> ADP + H+ + D-Glycero-D-manno-heptose 1,7-bisphosphate in the cytosol. D-glycero-D-manno-heptose 7-phosphate kinase (EC 2.7.1.167, 2.7.7.70), encoded by G_PA14_66060.
- H2O + D-Glycero-D-manno-heptose 1,7-bisphosphate -> Phosphate + D-Glycero-D-manno-heptose 1-phosphate in the cytosol. D-glycero-D-manno-heptose 1,7-bisphosphate phosphatase (EC 3.1.3.82, 3.1.3.83), encoded by G_PA14_00070.
- ATP + H+ + D-Glycero-D-manno-heptose 1-phosphate -> Diphosphate + ADP-D-glycero-D-manno-heptose in the cytosol. D-glycero-D-manno-hepose 1-phosphate adenyltransferase (EC 2.7.7.70, 2.7.1.167), encoded by G_PA14_66060.
- ADP-D-glycero-D-manno-heptose -> ADP-L-glycero-D-manno-heptose in the cytosol. ADP-D-glycero-D-manno-heptose epimerase (EC 5.1.3.20), encoded by G_PA14_20890.
- Undecaprenyl phosphate [periplasm] -> Undecaprenyl phosphate [cytosol]. Undecaprenyl phosphate transport (cytoplasm to periplasm), no gene assigned.
- H2O + PA_u3aga -> Acetate + UDP-3-O-(3-hydroxytetradecanoyl)-D-glucosamine in the cytosol. UDP-3-O-acetylglucosamine deacetylase (EC 3.5.1.108), encoded by G_PA14_57260.
- (R)-3-Hydroxytetradecanoyl-[acyl-carrier protein] + UDP-3-O-(3-hydroxytetradecanoyl)-D-glucosamine -> H+ + Acyl carrier protein + UDP-2,3-bis(3-hydroxytetradecanoyl)glucosamine in the cytosol. UDP-3-O-(3-hydroxymyristoyl)glucosamine acyltransferase (EC 2.3.1.191), encoded by G_PA14_17180.
- 2,3-Bis(3-hydroxytetradecanoyl)-beta-D-glucosaminyl 1-phosphate + UDP-2,3-bis(3-hydroxytetradecanoyl)glucosamine -> H+ + UDP + Lipid A Disaccharide in the cytosol. Lipid A disaccaride synthase (EC 2.4.1.182), encoded by G_PA14_17220.
- H2O + UDP-2,3-bis(3-hydroxytetradecanoyl)glucosamine -> 2 H+ + UMP + 2,3-Bis(3-hydroxytetradecanoyl)-beta-D-glucosaminyl 1-phosphate in the cytosol. UDP-sugar hydrolase (EC 3.6.1.54), encoded by G_PA14_41400.
- H2O + D-Arabinose 5-phosphate + Phosphoenolpyruvate -> Phosphate + 3-Deoxy-D-manno-octulosonate 8-phosphate in the cytosol. 3-deoxy -D-manno-octulosonic -acid 8-phosphate synthase (EC 2.5.1.55), encoded by G_PA14_17310.
- H2O + 3-Deoxy-D-manno-octulosonate 8-phosphate -> Phosphate + 3-Deoxy-D-manno-2-octulosonate in the cytosol. 3-deoxy-manno-octulosonate-8-phosphatase (EC 3.1.3.45), encoded by G_PA14_57900.
- CTP + 3-Deoxy-D-manno-2-octulosonate -> Diphosphate + CMP-3-deoxy-D-manno-octulosonate in the cytosol. 3-deoxy-manno-octulosonate cytidylyltransferase (EC 2.7.7.38), encoded by G_PA14_25530.

Genes: G_PA14_20890, G_PA14_66060, G_PA14_00070, G_PA14_17220, G_PA14_57500, G_PA14_17180, G_PA14_57260, G_PA14_41400, G_PA14_17310, G_PA14_57900, G_PA14_25530